De Novo Triacylglycerol Biosynthesis TG(24:1(15Z)/22:6(4Z,7Z,10Z,13Z,16Z,19Z)/24:1(15Z)) (SMP0024115, PW024990)

Organism: Homo sapiens
Category: Metabolite Pathway / Metabolic

Description
A triglyceride (TG, triacylglycerol, TAG, or triacylglyceride) is an ester derived from glycerol and three fatty acids. Triglycerides are the main constituents of body fat in humans and other animals, as well as vegetable fat. They are also present in the blood to enable the bidirectional transference of adipose fat and blood glucose from the liver, and are a major component of human skin oils. (Wikipedia) De novo biosynthesis of triglycerides is also known as the phosphatidic acid pathway, and it is mainly associated with the liver and adipose tissue. All membrane-localized enzymes are coloured dark green in the image. First, dihydroxyacetone phosphate (or glycerone phosphate) from glycolysis is used by the cytosolic enzyme glycerol-3-phosphate dehydrogenase [NAD(+)] to synthesize sn-glycerol 3-phosphate. Second, the mitochondrial outer membrane enzyme glycerol-3-phosphate acyltransferase esterifies an acyl-group to the sn-1 position of sn-glycerol 3-phosphate to form 1-acyl-sn-glycerol 3-phosphate (lysophosphatidic acid or LPA). The next three steps are localized to the endoplasmic reticulum membrane. The enzyme 1-acyl-sn-glycerol-3-phosphate acyltransferase converts LPA into phosphatidic acid (1,2-diacyl-sn-glycerol 3-phosphate) by esterifying an acyl-group to the sn-2 position of the glycerol backbone. Next, magnesium-dependent phosphatidate phosphatase catalyzes the conversion of phosphatidic acid into diacylglycerol. Last, the enzyme diacylglycerol O-acyltransferase synthesizes triacylglycerol from diacylglycerol and a fatty acyl-CoA.

Proteins
Glycerol-3-phosphate acyltransferase 1, mitochondrial (GPAM, Q9HCL2); Glycerol-3-phosphate dehydrogenase [NAD(+)], cytoplasmic (GPD1, P21695); 1-acyl-sn-glycerol-3-phosphate acyltransferase alpha (AGPAT1, Q99943); Diacylglycerol O-acyltransferase 1 (DGAT1, O75907); Phosphatidate phosphatase LPIN1 (LPIN1, Q14693)

Metabolites
Coenzyme A; DG(24:1(15Z)/22:6(4Z,7Z,10Z,13Z,16Z,19Z)/0:0); Dihydroxyacetone phosphate; Docosahexaenoyl-CoA; Glycerol 3-phosphate; Hydrogen Ion; LPA(24:1(15Z)/0:0); NAD; NADH; Nervonoyl-CoA; PA(24:1(15Z)/22:6(4Z,7Z,10Z,13Z,16Z,19Z)); Phosphate; TG(24:1(15Z)/22:6(4Z,7Z,10Z,13Z,16Z,19Z)/24:1(15Z)); Water

Steps
1. NADH + Dihydroxyacetone phosphate + Hydrogen Ion => NAD + Glycerol 3-phosphate; catalyst: Glycerol-3-phosphate dehydrogenase [NAD(+)], cytoplasmic (GPD1)
2. Nervonoyl-CoA + Glycerol 3-phosphate => Coenzyme A + LPA(24:1(15Z)/0:0); catalyst: Glycerol-3-phosphate acyltransferase 1, mitochondrial (GPAM)
3. Docosahexaenoyl-CoA + LPA(24:1(15Z)/0:0) => Coenzyme A + PA(24:1(15Z)/22:6(4Z,7Z,10Z,13Z,16Z,19Z)); catalyst: 1-acyl-sn-glycerol-3-phosphate acyltransferase alpha (AGPAT1)
4. Water + PA(24:1(15Z)/22:6(4Z,7Z,10Z,13Z,16Z,19Z)) => DG(24:1(15Z)/22:6(4Z,7Z,10Z,13Z,16Z,19Z)/0:0) + Phosphate; catalyst: Phosphatidate phosphatase LPIN1 (LPIN1)
5. Nervonoyl-CoA + DG(24:1(15Z)/22:6(4Z,7Z,10Z,13Z,16Z,19Z)/0:0) => Coenzyme A + TG(24:1(15Z)/22:6(4Z,7Z,10Z,13Z,16Z,19Z)/24:1(15Z)); catalyst: Diacylglycerol O-acyltransferase 1 (DGAT1)

Linked pathways
Glycolysis via Dihydroxyacetone phosphate

References
PMID 18238778, PMID 21873652, PMID 16214399, PMID 8944226, PMID 24549054, PMID 7772607, PMID 14702039, PMID 17974005